One subsystem of S1SBMLmodel (MolecularBioinformatics/NAD-GSMM), a genome-scale metabolic model of Homo sapiens: 3 reactions and 3 genes.

reaction | equation | compartment | EC | gene rule | PMID
GCCam Glycine + Lipoylprotein --> S-Aminomethyldihydrolipoylprotein + CO2 | Glycine + H + Lipoylprotein ⇌ S-Aminomethyldihydrolipoylprotein + CO2 | unknownCompartment2 | 1.4.4.2 | GLDC | -
GCCbim S-Aminomethyldihydrolipoylprotein + Tetrahydrofolate --> Dihydrolipoylprotein + 5,10-Methylenetetrahydrofolate + Ammonia | S-Aminomethyldihydrolipoylprotein + Tetrahydrofolate ⇌ Dihydrolipoylprotein + 5,10-Methylenetetrahydrofolate + Ammonia | unknownCompartment2 | 2.1.2.10 | AMT | -
GCCcm Dihydrolipoylprotein + NAD+ --> Lipoylprotein + NADH + H+ | Dihydrolipoylprotein + NAD ⇌ H + Lipoylprotein + NADH | unknownCompartment2 | 1.8.1.4 | DLD | -

Genes: GLDC, AMT, DLD

Subsystem: Glycine cleavage system (GCS)